Cardiolipin Biosynthesis CL(8:0/a-15:0/i-15:0/18:0) (SMP0410588, PW422857)

Organism: Mus musculus
Category: Metabolite Pathway / Metabolic
Propagated by homology from PW365111

Summary
Cardiolipin (CL) is an important component of the inner mitochondrial membrane where it constitutes about 20% of the total lipid composition. It is essential for the optimal function of numerous enzymes that are involved in mitochondrial energy metabolism (Wikipedia). Cardiolipin biosynthesis occurs mainly in the mitochondria, but there also exists an alternative synthesis route for CDP-diacylglycerol that takes place in the endoplasmic reticulum. This second route may supplement this pathway. All membrane-localized enzymes are coloured dark green in the image. First, dihydroxyacetone phosphate (or glycerone phosphate) from glycolysis is used by the cytosolic enzyme glycerol-3-phosphate dehydrogenase [NAD(+)] to synthesize sn-glycerol 3-phosphate. Second, the mitochondrial outer membrane enzyme glycerol-3-phosphate acyltransferase esterifies an acyl-group to the sn-1 position of sn-glycerol 3-phosphate to form 1-acyl-sn-glycerol 3-phosphate (lysophosphatidic acid or LPA). Third, the enzyme 1-acyl-sn-glycerol-3-phosphate acyltransferase converts LPA into phosphatidic acid (PA or 1,2-diacyl-sn-glycerol 3-phosphate) by esterifying an acyl-group to the sn-2 position of the glycerol backbone. PA is then transferred to the inner mitochondrial membrane to continue cardiolipin synthesis. Fourth, magnesium-dependent phosphatidate cytidylyltransferase catalyzes the conversion of PA into CDP-diacylglycerol. Fifth, CDP-diacylglycerol--glycerol-3-phosphate 3-phosphatidyltransferase synthesizes phosphatidylglycerophosphate (PGP). Sixth, phosphatidylglycerophosphatase and protein-tyrosine phosphatase dephosphorylates PGP to form phosphatidylglycerol (PG). Last, cardiolipin synthase catalyzes the synthesis of cardiolipin by transferring a phosphatidyl group from a second CDP-diacylglycerol to PG. It requires a divalent metal cation cofactor.

Reactions among these elements
1. Dihydroxyacetone phosphate + NADH => Glycerol 3-phosphate + NAD; catalyst: Glycerol-3-phosphate dehydrogenase [NAD(+)], cytoplasmic (Gpd1)
2. Octanoyl-CoA + Glycerol 3-phosphate => Coenzyme A + LysoPA(8:0/0:0); catalyst: Glycerol-3-phosphate acyltransferase (Gpam)
3. LysoPA(8:0/0:0) + Anteisopentadecanoyl-CoA => Coenzyme A + PA(8:0/a-15:0); catalyst: 1-Acyl-sn-glycerol-3-phosphate acyltransferase epsilon

Proteins
Glycerol-3-phosphate dehydrogenase [NAD(+)], cytoplasmic (Gpd1, P13707); Glycerol-3-phosphate dehydrogenase [NAD(+)], cytoplasmic (Gpd1, Q5DTS5); 1-Acyl-sn-glycerol-3-phosphate acyltransferase epsilon (Agpat5, Q9D1E8); 1-acyl-sn-glycerol-3-phosphate acyltransferase epsilon (Agpat5, Q8CGN6); Phosphatidate cytidylyltransferase 2 (Cds2, Q99L43); Phosphatidate cytidylyltransferase 2 (Cds2, Q6NSU1); CDP-diacylglycerol--glycerol-3-phosphate 3-phosphatidyltransferase, mitochondrial (Pgs1, Q8BHF7); CDP-diacylglycerol--glycerol-3-phosphate 3-phosphatidyltransferase, mitochondrial (Pgs1, Q8R4R7); Phosphatidylglycerophosphatase and protein-tyrosine phosphatase 1 (Ptpmt1, Q66GT5); Phosphatidylglycerophosphatase and protein-tyrosine phosphatase 1 (Ptpmt1, Q9D622); Glycerol-3-phosphate acyltransferase; Cardiolipin synthase

Genes in the diagram
Gpam, Crls1

Metabolites
Anteisopentadecanoyl-CoA; Coenzyme A; Cytidine monophosphate; Cytidine triphosphate; Dihydroxyacetone phosphate; Glycerol 3-phosphate; Hydrogen Ion; LysoPA(8:0/0:0); NAD; NADH; Octanoyl-CoA; PA(8:0/a-15:0); PG(16:0/16:0); Phosphate; Pyrophosphate; Water

References
PMID 3027100, PMID 3755721, PMID 3015943, PMID 1721057, PMID 16682971, PMID 16141072